Escherichia coli (bioasp/precursor): superpathway of L-arginine, putrescine, and 4-aminobutanoate degradation
Organism: Escherichia coli
7 reactions.
The model file names no subsystems; reactions are grouped by the subsystem or pathway that their identifiers have in BiGG, VMH, KEGG or MetaCyc, so a group may be only a fragment of its pathway.

reaction | equation | compartment | EC | gene rule | PMID
agmatinase | agmatine -> urea + putrescine | NA | - | - | -
putrescine:2-oxoglutarate aminotransferase | putrescine -> 4-aminobutanal | NA | - | - | -
aminobutyraldehyde dehydrogenase | 4-aminobutanal -> 4-aminobutyrate | NA | - | - | -
glutamate&mdash;putrescine ligase | putrescine + L-glutamate -> γ-glutamyl-L-putrescine | NA | - | - | -
rxn05124 | γ-glutamyl-L-putrescine -> ammonium + γ-glutamyl-γ-aminobutyraldehyde | NA | - | - | -
rxn05126 | γ-glutamyl-γ-aminobutyraldehyde -> 4-(glutamylamino) butanoate | NA | - | - | -
&gamma;-glutamyl-&gamma;-aminobutyrate hydrolase | 4-(glutamylamino) butanoate -> 4-aminobutyrate + L-glutamate | NA | - | - | -